Glycine, serine and threonine metabolism in Ailuropoda melanoleuca
Subsystem of Path2Models BMID000000141599, a genome-scale metabolic model of Ailuropoda melanoleuca. It holds 37 reactions and 38 genes.
The model assigns no subsystems; reactions are grouped by the KEGG pathway of their KEGG reaction, so a group may be only a fragment of its pathway. Arrows are two-way because the pipeline did not curate directions.

- H(+) + S-adenosyl-L-homocysteine + creatine zwitterion <-> S-adenosyl-L-methionine + guanidinoacetic acid zwitterion in the intracellular. S-Adenosyl-L-methionine:guanidinoacetate N-methyltransferase (EC 2.1.1.2), encoded by GAMT.
- H(+) + S-adenosyl-L-homocysteine + sarcosine <-> S-adenosyl-L-methionine + glycine in the intracellular. S-Adenosyl-L-methionine:glycine N-methyltransferase (EC 2.1.1.156, 2.1.1.162, 2.1.1.20), encoded by GNMT.
- L-serine + glyoxylate <-> glycine + 3-hydroxypyruvate in the intracellular. L-Serine:glyoxylate aminotransferase (EC 2.6.1.45), encoded by AGXT.
- L-ornithinium(1+) + guanidinoacetic acid zwitterion <-> glycine + L-argininium(1+) in the intracellular. L-Arginine:glycine amidinotransferase (EC 2.1.4.1), encoded by GATM.
- H2O + sarcosine + dioxygen <-> hydrogen peroxide + glycine + formaldehyde in the intracellular. sarcosine:oxygen oxidoreductase (demethylating) (EC 1.5.3.1), encoded by PIPOX or SARDH.
- H2O + Electron-transferring flavoprotein + N,N-dimethylglycine zwitterion <-> a reduced electron-transfer flavoprotein + sarcosine + formaldehyde in the intracellular. N,N-dimethylglycine:electron-transfer flavoprotein oxidoreductase (demethylating) (EC 1.5.8.4), encoded by DMGDH.
- H2O + Electron-transferring flavoprotein + sarcosine <-> a reduced electron-transfer flavoprotein + glycine + formaldehyde in the intracellular. sarcosine:electron-transfer flavoprotein oxidoreductase (demethylating) (EC 1.5.8.3), encoded by SARDH or PIPOX.
- (6R)-5,10-methylenetetrahydrofolate + H2O + glycine <-> L-serine + (6S)-5,6,7,8-tetrahydrofolate in the intracellular. 5,10-Methylenetetrahydrofolate:glycine hydroxymethyltransferase (EC 2.1.2.1), encoded by SHMT1 or SHMT2 or AMT.
- L-serine <-> D-serine zwitterion in the intracellular. serine racemase (EC 5.1.1.10, 5.1.1.18), encoded by SRR.
- pyruvate + L-serine <-> L-alanine zwitterion + 3-hydroxypyruvate in the intracellular. L-Serine:pyruvate aminotransferase (EC 2.6.1.51), encoded by AGXT.
- H(+) + NADH(2-) + 3-hydroxypyruvate <-> D-glycerate + NAD(+) in the intracellular. D-Glycerate:NAD+ 2-oxidoreductase (EC 1.1.1.26, 1.1.1.29, 1.1.1.79, 1.1.1.81), encoded by GRHPR.
- H(+) + 3-phospho-D-glycerate + ADP <-> D-glycerate + ATP in the intracellular. ATP:(R)-glycerate 3-phosphotransferase (EC 2.7.1.31), encoded by GLYCTK.
- H(+) + 3-hydroxypyruvate + NADPH <-> D-glycerate + NADP(+) in the intracellular. D-Glycerate:NADP+ 2-oxidoreductase (EC 1.1.1.79, 1.1.1.81, 1.1.1.92), encoded by GRHPR.
- H2O + betaine aldehyde + NADP(+) <-> 2 H(+) + betaine + NADPH in the intracellular. p-Cumic alcohol:NADP+ oxidoreductase (EC 1.2.1.8), encoded by ALDH7A1.
- H2O + betaine aldehyde + NAD(+) <-> 2 H(+) + NADH(2-) + betaine in the intracellular. p-cumic alcohol:NAD+ oxidoreductase (EC 1.2.1.3, 1.2.1.8), encoded by ALDH7A1.
- homocysteine zwitterion + betaine <-> N,N-dimethylglycine zwitterion + L-methionine zwitterion in the intracellular. Trimethylaminoacetate:L-homosysteine S-methyltransferase (EC 2.1.1.5), encoded by BHMT or MTR.
- H(+) + NADH(2-) + 3-phospho-hydroxypyruvate <-> 3-phospho-D-glycerate + NAD(+) in the intracellular. 3-Phospho-D-glycerate:NAD+ 2-oxidoreductase (EC 1.1.1.95), encoded by PHGDH.
- 3-phospho-D-glycerate <-> 2-phospho-D-glycerate in the intracellular. 2-Phospho-D-glycerate 2,3-phosphomutase (EC 5.4.2.1, 5.4.2.4), encoded by PGAM2 or BPGM or PGAM1.
- 2 H(+) + NADH(2-) + L-2-amino-3-oxobutanoate <-> L-threonine zwitterion + NAD(+) in the intracellular. L-threonine:NAD+ oxidoreductase (EC 1.1.1.103), encoded by LOC100478850.
- H(+) + NADH(2-) + lipoylprotein <-> dihydrolipoylprotein + NAD(+) in the intracellular. dihydrolipoylprotein:NAD+ oxidoreductase (EC 1.8.1.4), encoded by DLD.
- NH4(+) + dihydrolipoylprotein + (6R)-5,10-methylenetetrahydrofolate <-> (6S)-5,6,7,8-tetrahydrofolate + S(8)-aminomethyldihydrolipoylprotein in the intracellular. S-aminomethyldihydrolipoylprotein:(6S)-tetrahydrofolate aminomethyltransferase (ammonia-forming) (EC 2.1.2.10), encoded by AMT or SHMT1 or SHMT2.
- CO(2) + S(8)-aminomethyldihydrolipoylprotein <-> glycine + lipoylprotein in the intracellular. glycine:lipoylprotein oxidoreductase (decarboxylating and acceptor-aminomethylating) (EC 1.4.4.2), encoded by GLDC.
- H2O + glycine + dioxygen <-> NH4(+) + hydrogen peroxide + glyoxylate in the intracellular. glycine:oxygen oxidoreductase (deaminating) (EC 1.4.3.19, 1.4.3.3), encoded by DAO or AGXT or AGXT2.
- 2-oxoglutarate + glycine <-> glyoxylate + L-glutamate in the intracellular. Glycine:2-oxoglutarate aminotransferase (EC 2.6.1.4, 2.6.1.44), encoded by AGXT or AGXT2 or DAO.
- 2-oxoglutarate + O-phospho-L-serine <-> 3-phospho-hydroxypyruvate + L-glutamate in the intracellular. 3-Phosphoserine:2-oxoglutarate aminotransferase (EC 2.6.1.52), encoded by LOC100479140.
- H2O + 2 ferricytochrome c + glycine <-> 2 H(+) + NH4(+) + 2 ferrocytochrome c + glyoxylate in the intracellular. Glycine:ferricytochrome-c oxidoreductase (deaminating) (EC 1.4.2.1), encoded by DAO or AGXT or AGXT2.
- H2O + L-cystathionine dizwitterion <-> NH4(+) + 2-oxobutanoate + L-cysteine zwitterion in the intracellular. L-cystathionine cysteine-lyase (deaminating; 2-oxobutanoate-forming) (EC 4.4.1.1), encoded by CTH.
- H2O + L-cysteine zwitterion <-> H(+) + L-serine + hydrogen sulfide in the intracellular. L-serine hydro-lyase (adding hydrogen sulfide, L-cysteine-forming) (EC 4.2.1.22, 4.4.1.1), encoded by CBS.
- H2O + L-cystathionine dizwitterion <-> homocysteine zwitterion + L-serine in the intracellular. L-serine hydro-lyase (adding homocysteine; L-cystathionine-forming) (EC 4.2.1.22), encoded by CBS.
- H2O + O-phospho-L-serine <-> L-serine + phosphate in the intracellular. O-phospho-L-serine phosphohydrolase (EC 3.1.3.2, 3.1.3.26, 3.1.3.3, 3.1.3.8), encoded by PSPH.
- NH4(+) + pyruvate <-> L-serine in the intracellular. L-serine ammonia-lyase (EC 4.2.1.13, 4.3.1.15, 4.3.1.17, 4.3.1.19), encoded by SDS.
- NH4(+) + hydrogen peroxide + methylglyoxal <-> ammonioacetone + H2O + dioxygen in the intracellular. aminoacetone:oxygen oxidoreductase(deaminating) (EC 1.4.3.21, 1.4.3.4), encoded by MAOB or MAOA or LOC100481510 or LOC100474468 or LOC100481510.
- H(+) + CoA + L-2-amino-3-oxobutanoate <-> acetyl-CoA(4-) + glycine in the intracellular. Acetyl-CoA:glycine C-acetyltransferase (EC 2.3.1.29, 2.3.1.37), encoded by GCAT.
- H(+) + glycine + succinyl-CoA(5-) <-> CoA + CO(2) + 5-aminolevulinate in the intracellular. succinyl-CoA:glycine C-succinyltransferase (decarboxylating) (EC 2.3.1.37), encoded by ALAS1 or ALAS2.
- H(+) + NADH(2-) + betaine aldehyde <-> NAD(+) + choline in the intracellular. R08557 (EC 1.1.1.-, 1.1.1.1, 1.1.99.1), encoded by CHDH.
- choline + an oxidized electron acceptor <-> AH2 + betaine aldehyde in the intracellular. choline:acceptor 1-oxidoreductase (EC 1.1.99.1), encoded by CHDH.
- H(+) + betaine aldehyde + NADPH <-> NADP(+) + choline in the intracellular. R08558 (EC 1.1.1.-, 1.1.1.1), encoded by CHDH.